AGORA 1.03 Stenotrophomonas rhizophila PCA13: Tetrahydrobiopterin metabolism
Organism: Stenotrophomonas rhizophila PCA13
4 reactions and 3 genes.

1. GTP Cyclohydrolase I (GTPCI), EC 3.5.4.16
   GTP + Water -> 7,8-dihydroneopterin 3-triphosphate(4-) + Formate + proton  (cytosol)
   Genes: g.245260.CDS.4022

2. Tetrahydrobiopterin-4A-Carbinolamine Dehydratase (THBPT4ACAMDASE)
   4a-hydroxytetrahydrobiopterin -> 6,7-dihydrobiopterin + Water  (cytosol)
   Genes: g.245260.CDS.1210

3. 6, 7-Dihydropteridine Reductase (DHPR), EC 1.5.1.34
   6,7-dihydrobiopterin + proton + Nicotinamide adenine dinucleotide - reduced -> Nicotinamide adenine dinucleotide + 5,6,7,8-tetrahydrobiopterin  (cytosol)
   Genes: g.245260.CDS.3888

4. NADPH:6, 7-Dihydropteridine Oxidoreductase Ec:1.5.1.34 (r0398)
   6,7-dihydrobiopterin + proton + Nicotinamide adenine dinucleotide phosphate - reduced -> Nicotinamide adenine dinucleotide phosphate + 5,6,7,8-tetrahydrobiopterin  (cytosol)
   Genes: g.245260.CDS.3888